One subsystem of iCN718 strain model 470.3353, a genome-scale metabolic model of Acinetobacter baumannii strain 470.3353: 7 reactions and 30 genes.

- H+ + NADH + Ubiquinone-8 → NAD+ + Ubiquinol-8 in the cytosol. NADH dehydrogenase (ubiquinone-8 ), encoded by (ABAYE3048 and ABAYE3049 and ABAYE3050 and ABAYE3051 and ABAYE3052 and ABAYE3053 and ABAYE3054 and ABAYE3055 and ABAYE3056 and ABAYE3057 and ABAYE3058 and ABAYE3059 and ABAYE3060) and (ABAYE0977 or ABAYE1736).
- H+ + Menaquinone 8 + NADH → Menaquinol 8 + NAD+ in the cytosol. NADH dehydrogenase (menaquinone-8 & 0 protons), encoded by (ABAYE3048 and ABAYE3049 and ABAYE3050 and ABAYE3051 and ABAYE3052 and ABAYE3053 and ABAYE3054 and ABAYE3055 and ABAYE3056 and ABAYE3057 and ABAYE3058 and ABAYE3059 and ABAYE3060) and (ABAYE0977 or ABAYE1736).
- 2-Demethylmenaquinone 8 + H+ + NADH → 2-Demethylmenaquinol 8 + NAD+ in the cytosol. NADH dehydrogenase (demethylmenaquinone-8 & 0 protons), encoded by (ABAYE3048 and ABAYE3049 and ABAYE3050 and ABAYE3051 and ABAYE3052 and ABAYE3053 and ABAYE3054 and ABAYE3055 and ABAYE3056 and ABAYE3057 and ABAYE3058 and ABAYE3059 and ABAYE3060) and (ABAYE0977 or ABAYE1736).
- FADH2 + Ubiquinone-8 → FAD + Ubiquinol-8 in the cytosol. Succinate dehyrdogenase, encoded by ABAYE0774 and ABAYE0775 and ABAYE0776 and sdhB [ABAYE0777].
- 2 H+ [cytosol] + 0.5 O2 [cytosol] + Ubiquinol-8 [cytosol] → H2O [cytosol] + 2 H+ [extracellular space] + Ubiquinone-8 [cytosol]. Cytochrome oxidase bd (ubiquinol-8: 2 protons), encoded by ABAYE1385 and ABAYE1386 and ABAYE1387 and ABAYE1388 and ABAYE1389 and ((ABAYE1636 and ABAYE1637) or (ABAYE2219 and ABAYE2220)).
- H2O + Diphosphate → H+ + 2 Phosphate in the cytosol. Inorganic diphosphatase (EC 3.6.1.1), encoded by ABAYE3675.
- ATP C10H12N5O13P3 + Phosphate ⇌ ADP C10H12N5O10P2 + Diphosphate in the cytosol. Polyphosphate kinase, encoded by ABAYE2803.

Genes: ABAYE3048, ABAYE3049, ABAYE3050, ABAYE3051, ABAYE3052, ABAYE3053, ABAYE3054, ABAYE3055, ABAYE3056, ABAYE3057, ABAYE3058, ABAYE3059, ABAYE3060, ABAYE0977, ABAYE1736, ABAYE0774, ABAYE0775, ABAYE0776, sdhB, ABAYE1385, ABAYE1386, ABAYE1387, ABAYE1388, ABAYE1389, ABAYE1636, ABAYE1637, ABAYE2219, ABAYE2220, ABAYE3675, ABAYE2803

Subsystem: Oxidative phosphorylation